One subsystem of TRUNC_100 (petemeng/metagenomics-best-practices), a genome-scale metabolic model of an organism or community that the file does not name: 77 reactions and 10 genes.

- ATP + D-Glucose -> H+ + ADP + D-glucose-6-phosphate in the cytosol. ATP:D-glucose 6-phosphotransferase (EC 2.7.1.1, 2.7.1.2), encoded by TRUNC_100__k141_12914_18. KEGG R00299; MetaNetX MNXR100612.
- D-glucose-6-phosphate <-> D-fructose-6-phosphate in the cytosol. D-glucose-6-phosphate aldose-ketose-isomerase (EC 5.3.1.9), encoded by TRUNC_100__k141_56029_10. KEGG R00771; MetaNetX MNXR106678.
- ATP + D-fructose-6-phosphate -> H+ + ADP + D-fructose-1,6-bisphosphate in the cytosol. ATP:D-fructose-6-phosphate 1-phosphotransferase (EC 2.7.1.11), no gene assigned. KEGG R00756; MetaNetX MNXR106666.
- D-fructose-1,6-bisphosphate <-> Glycerone-phosphate + Glyceraldehyde3-phosphate in the cytosol. D-fructose-1,6-bisphosphate D-glyceraldehyde-3-phosphate-lyase (glycerone-phosphate-forming) (EC 4.1.2.13), encoded by TRUNC_100__k141_55353_16. KEGG R01068; MetaNetX MNXR99459.
- Glyceraldehyde3-phosphate <-> Glycerone-phosphate in the cytosol. D-glyceraldehyde-3-phosphate aldose-ketose-isomerase (EC 5.3.1.1), encoded by TRUNC_100__k141_33461_19. KEGG R01015; MetaNetX MNXR104918.
- Sedoheptulose 1,7-bisphosphate <-> Glycerone-phosphate + D-Erythrose4-phosphate in the cytosol. Sedoheptulose 1,7-bisphosphate D-glyceraldehyde-3-phosphate-lyase (EC 4.1.2.13), encoded by TRUNC_100__k141_55353_16. KEGG R01829; MetaNetX MNXR99461.
- D-fructose-1-phosphate <-> Glycerone-phosphate + D-Glyceraldehyde in the cytosol. D-Fructose 1-phosphate D-glyceraldehyde-3-phosphate-lyase (EC 4.1.2.13), encoded by TRUNC_100__k141_55353_16. KEGG R02568; MetaNetX MNXR99460.
- 1,6-di-O-phosphonato-beta-D-fructofuranose <-> Glycerone-phosphate + Glyceraldehyde3-phosphate in the cytosol. beta-D-fructose-1,6-bisphosphate D-glyceraldehyde-3-phosphate-lyase (glycerone-phosphate-forming) (EC 4.1.2.13), encoded by TRUNC_100__k141_55353_16.
- Phosphate + NAD + Glyceraldehyde3-phosphate <-> H+ + NADH + 1,3-Bisphospho-D-glycerate in the cytosol. D-Glyceraldehyde-3-phosphate:NAD+ oxidoreductase(phosphorylating) (EC 1.2.1.12), encoded by TRUNC_100__k141_55353_13. KEGG R01061; MetaNetX MNXR100040.
- 3-Phosphoglycerate + ATP <-> ADP + 1,3-Bisphospho-D-glycerate in the cytosol. ATP:3-phospho-D-glycerate 1-phosphotransferase (EC 2.7.2.3), encoded by TRUNC_100__k141_55353_14. KEGG R01512; MetaNetX MNXR102538.
- H+ + 1,3-Bisphospho-D-glycerate -> DPG in the cytosol. 3-phospho-D-glycerate 1,2-phosphomutase (EC 5.4.2.11), encoded by TRUNC_100__k141_33461_20 or TRUNC_100__k141_56149_14. KEGG R01662; MetaNetX MNXR107112.
- H2O + DPG -> 2 H+ + 3-Phosphoglycerate + Phosphate in the cytosol. 2,3-bisphospho-D-glycerate 2-phosphohydrolase (EC 5.4.2.11), encoded by TRUNC_100__k141_33461_20 or TRUNC_100__k141_56149_14.
- 2-Phospho-D-glycerate <-> 3-Phosphoglycerate in the cytosol. 2-Phospho-D-glycerate 2,3-phosphomutase (EC 5.4.2.11), encoded by TRUNC_100__k141_33461_20 or TRUNC_100__k141_56149_14. KEGG R01518; MetaNetX MNXR102547.
- CTP + D-fructose-6-phosphate -> H+ + CDP + D-fructose-1,6-bisphosphate in the cytosol. CTP:D-fructose-6-phosphate 1-phosphotransferase (EC 2.7.1.11), no gene assigned. KEGG R00767; MetaNetX MNXR106674.
- H+ + Phosphoenolpyruvate + CDP -> Pyruvate + CTP in the cytosol. CTP:pyruvate 2-O-phosphotransferase (EC 2.7.1.40), encoded by TRUNC_100__k141_55353_15. KEGG R00572; MetaNetX MNXR103373.
- CTP + Sedoheptulose7-phosphate -> H+ + CDP + Sedoheptulose 1,7-bisphosphate in the cytosol. CTP:Sedoheptulose 7-phosphate 1-phosphotransferase (EC 2.7.1.11), no gene assigned.
- CTP + D-Tagatose 6-phosphate -> H+ + CDP + D-Tagatose 1,6-biphosphate in the cytosol. CTP:D-Tagatose 6-phosphate 1-phosphotransferase (EC 2.7.1.11), no gene assigned. KEGG R03237; MetaNetX MNXR108039.
- CTP + 6-O-phosphonato-beta-D-fructofuranose -> H+ + CDP + 1,6-di-O-phosphonato-beta-D-fructofuranose in the cytosol. CTP:D-fructose-6-phosphate 1-phosphotransferase (EC 2.7.1.11), no gene assigned.
- UTP + D-fructose-6-phosphate -> H+ + UDP + D-fructose-1,6-bisphosphate in the cytosol. UTP:D-fructose-6-phosphate 1-phosphotransferase (EC 2.7.1.11), no gene assigned. KEGG R00769; MetaNetX MNXR106676.
- ITP + D-fructose-6-phosphate -> H+ + IDP + D-fructose-1,6-bisphosphate in the cytosol. ITP:D-fructose-6-phosphate 1-phosphotransferase (EC 2.7.1.11), no gene assigned. KEGG R00770; MetaNetX MNXR106677.
- H+ + Phosphoenolpyruvate + IDP -> Pyruvate + ITP in the cytosol. ITP:pyruvate 2-O-phosphotransferase (EC 2.7.1.40), encoded by TRUNC_100__k141_55353_15. KEGG R00724; MetaNetX MNXR103374.
- D-Glucose + ITP -> H+ + D-glucose-6-phosphate + IDP in the cytosol. ITP:D-glucose 6-phosphotransferase (EC 2.7.1.1, 2.7.1.2), encoded by TRUNC_100__k141_12914_18. KEGG R00725; MetaNetX MNXR105324.
- D-glucose-6-phosphate <-> beta-D-Glucose 6-phosphate in the cytosol. alpha-D-Glucose 6-phosphate ketol-isomerase (EC 5.3.1.9), encoded by TRUNC_100__k141_56029_10.
- beta-D-Glucose 6-phosphate <-> D-fructose-6-phosphate in the cytosol. beta-D-Glucose 6-phosphate ketol-isomerase (EC 5.3.1.9), encoded by TRUNC_100__k141_56029_10.
- ITP + D-Fructose -> H+ + IDP + D-fructose-6-phosphate in the cytosol. ITP:D-fructose 6-phosphotransferase (EC 2.7.1.1, 2.7.1.2), encoded by TRUNC_100__k141_12914_18. KEGG R00876; MetaNetX MNXR106729.
- ITP + D-Mannose -> H+ + IDP + D-mannose-6-phosphate in the cytosol. ITP:D-mannose 6-phosphotransferase (EC 2.7.1.1, 2.7.1.2), encoded by TRUNC_100__k141_12914_18. KEGG R01327; MetaNetX MNXR105328.
- ITP + Sedoheptulose7-phosphate -> H+ + IDP + Sedoheptulose 1,7-bisphosphate in the cytosol. ITP:Sedoheptulose 7-phosphate 1-phosphotransferase (EC 2.7.1.11), no gene assigned.
- ITP + GLUM -> H+ + IDP + D-Glucosamine phosphate in the cytosol. ITP:D-glucosamine 6-phosphotransferase (EC 2.7.1.1, 2.7.1.2), encoded by TRUNC_100__k141_12914_18. KEGG R01964; MetaNetX MNXR105330.
- ITP + D-Hexose -> IDP + D-Hexose 6-phosphate in the cytosol. ITP:D-hexose 6-phosphotransferase (EC 2.7.1.1, 2.7.1.2), encoded by TRUNC_100__k141_12914_18. KEGG R02849; MetaNetX MNXR107774.
- ITP + Sorbitol -> H+ + IDP + Sorbitol 6-phosphate in the cytosol. ITP:D-hexose 6-phosphotransferase (EC 2.7.1.1, 2.7.1.2), encoded by TRUNC_100__k141_12914_18. KEGG R02867; MetaNetX MNXR107788.
- ITP + D-Tagatose 6-phosphate -> H+ + IDP + D-Tagatose 1,6-biphosphate in the cytosol. ITP:D-Tagatose 6-phosphate 1-phosphotransferase (EC 2.7.1.11), no gene assigned. KEGG R03239; MetaNetX MNXR108041.
- ITP + ALPHA-D-GLUCOSE -> H+ + IDP + 6-O-phosphonato-alpha-D-glucopyranose in the cytosol. ITP:D-glucose 6-phosphotransferase (EC 2.7.1.1, 2.7.1.2), encoded by TRUNC_100__k141_12914_18.
- 6-O-phosphonato-alpha-D-glucopyranose <-> 6-O-phosphonato-beta-D-fructofuranose in the cytosol. alpha-D-Glucose 6-phosphate ketol-isomerase (EC 5.3.1.9), encoded by TRUNC_100__k141_56029_10.
- UTP + 6-O-phosphonato-beta-D-fructofuranose -> H+ + UDP + 1,6-di-O-phosphonato-beta-D-fructofuranose in the cytosol. UTP:D-fructose-6-phosphate 1-phosphotransferase (EC 2.7.1.11), no gene assigned.
- ITP + 6-O-phosphonato-beta-D-fructofuranose -> H+ + IDP + 1,6-di-O-phosphonato-beta-D-fructofuranose in the cytosol. ITP:D-fructose-6-phosphate 1-phosphotransferase (EC 2.7.1.11), no gene assigned.
- ATP + 6-O-phosphonato-beta-D-fructofuranose -> H+ + ADP + 1,6-di-O-phosphonato-beta-D-fructofuranose in the cytosol. ATP:D-fructose-6-phosphate 1-phosphotransferase (EC 2.7.1.11), no gene assigned.
- ITP + beta-D-Glucose -> H+ + IDP + beta-D-Glucose 6-phosphate in the cytosol. ITP:D-glucose 6-phosphotransferase (EC 2.7.1.1, 2.7.1.2), encoded by TRUNC_100__k141_12914_18.
- ITP + D-Fructose -> H+ + IDP + 6-O-phosphonato-beta-D-fructofuranose in the cytosol. ITP:D-fructose 6-phosphotransferase (EC 2.7.1.1, 2.7.1.2), encoded by TRUNC_100__k141_12914_18.
- ITP + ALPHA-D-MANNOSE -> H+ + IDP + D-mannose-6-phosphate in the cytosol. ITP:D-mannose 6-phosphotransferase (EC 2.7.1.1, 2.7.1.2), encoded by TRUNC_100__k141_12914_18.
- ITP + beta-D-Mannose -> H+ + IDP + D-mannose-6-phosphate in the cytosol. ITP:D-mannose 6-phosphotransferase (EC 2.7.1.1, 2.7.1.2), encoded by TRUNC_100__k141_12914_18.
- ITP + beta-D-Glucosamine -> H+ + IDP + D-Glucosamine phosphate in the cytosol. ITP:D-glucosamine 6-phosphotransferase (EC 2.7.1.1, 2.7.1.2), encoded by TRUNC_100__k141_12914_18.
- 2-Phospho-D-glycerate <-> H2O + Phosphoenolpyruvate in the cytosol. 2-phospho-D-glycerate hydro-lyase (phosphoenolpyruvate-forming) (EC 4.2.1.11), encoded by TRUNC_100__k141_16170_6. KEGG R00658; MetaNetX MNXR97932.
- H+ + ADP + Phosphoenolpyruvate -> Pyruvate + ATP in the cytosol. ATP:pyruvate 2-O-phosphotransferase (EC 2.7.1.40), encoded by TRUNC_100__k141_55353_15. KEGG R00200; MetaNetX MNXR103371.
- H+ + Phosphoenolpyruvate + GDP -> Pyruvate + GTP in the cytosol. GTP:pyruvate 2-O-phosphotransferase (EC 2.7.1.40), encoded by TRUNC_100__k141_55353_15. KEGG R00430; MetaNetX MNXR100460.
- H+ + UDP + Phosphoenolpyruvate -> Pyruvate + UTP in the cytosol. UTP:pyruvate 2-O-phosphotransferase (EC 2.7.1.40), encoded by TRUNC_100__k141_55353_15. KEGG R00659; MetaNetX MNXR103372.
- UTP + Sedoheptulose7-phosphate -> H+ + UDP + Sedoheptulose 1,7-bisphosphate in the cytosol. UTP:Sedoheptulose 7-phosphate 1-phosphotransferase (EC 2.7.1.11), no gene assigned.
- UTP + D-Tagatose 6-phosphate -> H+ + UDP + D-Tagatose 1,6-biphosphate in the cytosol. UTP:D-Tagatose 6-phosphate 1-phosphotransferase (EC 2.7.1.11), no gene assigned. KEGG R03238; MetaNetX MNXR108040.
- H+ + Phosphoenolpyruvate + dADP -> Pyruvate + dATP in the cytosol. dATP:pyruvate 2-O-phosphotransferase (EC 2.7.1.40), encoded by TRUNC_100__k141_55353_15. KEGG R01138; MetaNetX MNXR97145.
- D-Glucose + dATP -> H+ + D-glucose-6-phosphate + dADP in the cytosol. dATP:D-glucose 6-phosphotransferase (EC 2.7.1.1, 2.7.1.2), encoded by TRUNC_100__k141_12914_18. KEGG R01139; MetaNetX MNXR105325.
- D-Fructose + dATP -> H+ + D-fructose-6-phosphate + dADP in the cytosol. dATP:D-fructose 6-phosphotransferase (EC 2.7.1.1, 2.7.1.2), encoded by TRUNC_100__k141_12914_18. KEGG R01140; MetaNetX MNXR106836.
- dATP + D-Mannose -> H+ + D-mannose-6-phosphate + dADP in the cytosol. dATP:D-mannose 6-phosphotransferase (EC 2.7.1.1, 2.7.1.2), encoded by TRUNC_100__k141_12914_18. KEGG R01330; MetaNetX MNXR105329.
- dATP + GLUM -> H+ + D-Glucosamine phosphate + dADP in the cytosol. dATP:D-glucosamine 6-phosphotransferase (EC 2.7.1.1, 2.7.1.2), encoded by TRUNC_100__k141_12914_18. KEGG R01965; MetaNetX MNXR105331.
- dATP + D-Hexose -> dADP + D-Hexose 6-phosphate in the cytosol. dATP:D-hexose 6-phosphotransferase (EC 2.7.1.1, 2.7.1.2), encoded by TRUNC_100__k141_12914_18. KEGG R02850; MetaNetX MNXR107775.
- dATP + Sorbitol -> H+ + dADP + Sorbitol 6-phosphate in the cytosol. dATP:D-hexose 6-phosphotransferase (EC 2.7.1.1, 2.7.1.2), encoded by TRUNC_100__k141_12914_18. KEGG R02868; MetaNetX MNXR107789.
- dATP + ALPHA-D-GLUCOSE -> H+ + dADP + 6-O-phosphonato-alpha-D-glucopyranose in the cytosol. dATP:D-glucose 6-phosphotransferase (EC 2.7.1.1, 2.7.1.2), encoded by TRUNC_100__k141_12914_18.
- dATP + beta-D-Glucose -> H+ + dADP + beta-D-Glucose 6-phosphate in the cytosol. dATP:D-glucose 6-phosphotransferase (EC 2.7.1.1, 2.7.1.2), encoded by TRUNC_100__k141_12914_18.
- D-Fructose + dATP -> H+ + dADP + 6-O-phosphonato-beta-D-fructofuranose in the cytosol. dATP:D-fructose 6-phosphotransferase (EC 2.7.1.1, 2.7.1.2), encoded by TRUNC_100__k141_12914_18.
- dATP + ALPHA-D-MANNOSE -> H+ + D-mannose-6-phosphate + dADP in the cytosol. dATP:D-mannose 6-phosphotransferase (EC 2.7.1.1, 2.7.1.2), encoded by TRUNC_100__k141_12914_18.
- dATP + beta-D-Mannose -> H+ + D-mannose-6-phosphate + dADP in the cytosol. dATP:D-mannose 6-phosphotransferase (EC 2.7.1.1, 2.7.1.2), encoded by TRUNC_100__k141_12914_18.
- dATP + beta-D-Glucosamine -> H+ + D-Glucosamine phosphate + dADP in the cytosol. dATP:D-glucosamine 6-phosphotransferase (EC 2.7.1.1, 2.7.1.2), encoded by TRUNC_100__k141_12914_18.
- H+ + Phosphoenolpyruvate + dGDP -> Pyruvate + dGTP in the cytosol. dGTP:pyruvate 2-O-phosphotransferase (EC 2.7.1.40), encoded by TRUNC_100__k141_55353_15. KEGG R01858; MetaNetX MNXR95613.
- H+ + Phosphoenolpyruvate + NDP -> Pyruvate + NTP in the cytosol. NTP:pyruvate O2-phosphotransferase (EC 2.7.1.40), encoded by TRUNC_100__k141_55353_15. KEGG R02320; MetaNetX MNXR107441.
- ATP + D-Fructose -> H+ + ADP + D-fructose-6-phosphate in the cytosol. ATP:D-fructose 6-phosphotransferase (EC 2.7.1.1, 2.7.1.2), encoded by TRUNC_100__k141_12914_18. KEGG R00760; MetaNetX MNXR106668.
- ATP + D-Mannose -> H+ + ADP + D-mannose-6-phosphate in the cytosol. ATP:D-mannose 6-phosphotransferase (EC 2.7.1.1, 2.7.1.2), encoded by TRUNC_100__k141_12914_18. KEGG R01326; MetaNetX MNXR95795.
- ATP + beta-D-Glucose -> H+ + ADP + beta-D-Glucose 6-phosphate in the cytosol. ATP:beta-D-glucose 6-phosphotransferase (EC 2.7.1.1, 2.7.1.2), encoded by TRUNC_100__k141_12914_18. KEGG R01600; MetaNetX MNXR107081.
- ATP + Sedoheptulose7-phosphate -> H+ + ADP + Sedoheptulose 1,7-bisphosphate in the cytosol. ATP:Sedoheptulose 7-phosphate 1-phosphotransferase (EC 2.7.1.11), no gene assigned. KEGG R01843; MetaNetX MNXR102510.
- ATP + GLUM -> H+ + ADP + D-Glucosamine phosphate in the cytosol. ATP:D-glucosamine 6-phosphotransferase (EC 2.7.1.1, 2.7.1.2), encoded by TRUNC_100__k141_12914_18. KEGG R01961; MetaNetX MNXR100613.
- ATP + D-Hexose -> ADP + D-Hexose 6-phosphate in the cytosol. ATP:D-hexose 6-phosphotransferase (EC 2.7.1.1, 2.7.1.2), encoded by TRUNC_100__k141_12914_18. KEGG R02848; MetaNetX MNXR107773.
- ATP + Sorbitol -> H+ + ADP + Sorbitol 6-phosphate in the cytosol. ATP:D-hexose 6-phosphotransferase (EC 2.7.1.1, 2.7.1.2), encoded by TRUNC_100__k141_12914_18. KEGG R02865; MetaNetX MNXR107786.
- ATP + D-Tagatose 6-phosphate -> H+ + ADP + D-Tagatose 1,6-biphosphate in the cytosol. ATP:D-tagatose-6-phosphate 1-phosphotransferase (EC 2.7.1.11), no gene assigned. KEGG R03236; MetaNetX MNXR102509.
- 3-Phospho-D-erythronate <-> H2O + Phosphoenol-4-deoxy-3-tetrulosonate in the cytosol. 3-Phospho-D-erythronate hydro-lyase (EC 4.2.1.11), encoded by TRUNC_100__k141_16170_6. KEGG R04206; MetaNetX MNXR108733.
- ATP + D-Fructose -> H+ + ADP + 6-O-phosphonato-beta-D-fructofuranose in the cytosol. ATP:D-fructose 6-phosphotransferase (EC 2.7.1.1, 2.7.1.2), encoded by TRUNC_100__k141_12914_18.
- ATP + ALPHA-D-MANNOSE -> H+ + ADP + D-mannose-6-phosphate in the cytosol. ATP:D-mannose 6-phosphotransferase (EC 2.7.1.1, 2.7.1.2), encoded by TRUNC_100__k141_12914_18.
- ATP + beta-D-Mannose -> H+ + ADP + D-mannose-6-phosphate in the cytosol. ATP:D-mannose 6-phosphotransferase (EC 2.7.1.1, 2.7.1.2), encoded by TRUNC_100__k141_12914_18.
- ATP + ALPHA-D-GLUCOSE -> H+ + ADP + 6-O-phosphonato-alpha-D-glucopyranose in the cytosol. ATP:alpha-D-glucose 6-phosphotransferase (EC 2.7.1.1, 2.7.1.2), encoded by TRUNC_100__k141_12914_18.
- ATP + beta-D-Glucosamine -> H+ + ADP + D-Glucosamine phosphate in the cytosol. ATP:D-glucosamine 6-phosphotransferase (EC 2.7.1.1, 2.7.1.2), encoded by TRUNC_100__k141_12914_18.
- ATP + FRUCTOSE -> H+ + ADP + 6-O-phosphonato-beta-D-fructofuranose in the cytosol. ATP:D-fructose 6-phosphotransferase (EC 2.7.1.1, 2.7.1.2), encoded by TRUNC_100__k141_12914_18.

Genes: TRUNC_100__k141_55353_15, TRUNC_100__k141_12914_18, TRUNC_100__k141_16170_6, TRUNC_100__k141_56029_10, TRUNC_100__k141_33461_19, TRUNC_100__k141_55353_13, TRUNC_100__k141_55353_16, TRUNC_100__k141_55353_14, TRUNC_100__k141_33461_20, TRUNC_100__k141_56149_14

Subsystem: glycolysis III (from glucose)